AGORA2 Staphylococcus epidermidis 41tr: Glycolysis/gluconeogenesis
Organism: Staphylococcus epidermidis 41tr
29 reactions and 31 genes.

- Ethanol + Nicotinamide adenine dinucleotide ⇌ Acetaldehyde + proton + Nicotinamide adenine dinucleotide - reduced in the cytosol. alcohol dehydrogenase (ethanol) (EC 1.1.1.1, 1.1.1.71), encoded by H700_RS10880 or H700_RS05920.
- Acetaldehyde + Water + Nicotinamide adenine dinucleotide → Acetate + 2 proton + Nicotinamide adenine dinucleotide - reduced in the cytosol. Aldehyde Dehydrogenase (Acetaldehyde, NAD) (EC 1.2.1.3, 1.2.1.5), encoded by H700_RS03245 or H700_RS05595.
- Acetate + ATP + Coenzyme A → Acetyl-CoA + AMP + Diphosphate in the cytosol. Acetyl Coenzyme A Synthetase (EC 6.2.1.1), no gene assigned.
- S-Acetyldihydrolipoamide + Coenzyme A ⇌ Acetyl-CoA + dihydrolipoamide in the cytosol. pyruvate dehydrogenase (dihydrolipoamide) reversible (EC 2.3.1.12), encoded by H700_RS11560 or H700_RS02965.
- dihydrolipoamide + Nicotinamide adenine dinucleotide → proton + lipoamide + Nicotinamide adenine dinucleotide - reduced in the cytosol. pyruvate dehydrogenase (dihydrolipoamide dehydrogenase) (EC 1.8.1.4), encoded by H700_RS01005 or H700_RS11555 or H700_RS10830.
- Acetaldehyde + Thiamine diphosphate ⇌ Hydroxy ethyl Thiamin diphosphate in the cytosol. Thiamin diphosphate carboxylase, encoded by H700_RS06865.
- D-Glyceraldehyde + Water + Nicotinamide adenine dinucleotide → D-glycerate + 2 proton + Nicotinamide adenine dinucleotide - reduced in the cytosol. aldehyde dehydrogenase D glyceraldehyde NAD, encoded by H700_RS05595 or H700_RS03245.
- D-Glycerate 2-phosphate ⇌ Water + Phosphoenolpyruvate in the cytosol. Enolase (EC 4.2.1.11), encoded by 1294271.3.1912_3.peg.
- ADP + proton + Phosphoenolpyruvate → ATP + Pyruvate in the cytosol. Pyruvate Kinase (EC 2.7.1.40), encoded by 1294271.3.285_36.peg.
- L-lactate + Nicotinamide adenine dinucleotide ⇌ proton + Nicotinamide adenine dinucleotide - reduced + Pyruvate in the cytosol. L-Lactate Dehydrogenase (EC 1.1.1.27), encoded by H700_RS06380.
- ATP + hydrogenphosphate + Pyruvate → AMP + proton + Phosphoenolpyruvate + Diphosphate in the cytosol. Pyruvate,phosphate dikinase. (EC 2.7.9.1), encoded by H700_RS06315.
- ATP + D-Fructose 1-phosphate → ADP + D-Fructose 1,6-bisphosphate + proton in the cytosol. fructose-1-phosphate kinase (EC 2.7.1.56), encoded by H700_RS10115 and H700_RS04765.
- D-Fructose 1,6-bisphosphate ⇌ Dihydroxyacetone phosphate + Glyceraldehyde 3-phosphate in the cytosol. Fructose-Bisphosphate Aldolase (EC 4.1.2.13), encoded by 1294271.3.1325_4.peg or 1294271.3.680_5.peg.
- Dihydroxyacetone phosphate ⇌ Glyceraldehyde 3-phosphate in the cytosol. Triose-Phosphate Isomerase (EC 5.3.1.1), encoded by 1294271.3.1910_45.peg.
- Glyceraldehyde 3-phosphate + Nicotinamide adenine dinucleotide + hydrogenphosphate ⇌ 3-Phospho-D-glyceroyl phosphate + proton + Nicotinamide adenine dinucleotide - reduced in the cytosol. Glyceraldehyde-3-Phosphate Dehydrogenase (EC 1.2.1.12, 1.2.1.59), no gene assigned.
- 3-Phospho-D-glyceroyl phosphate + Water → 3-Phospho-D-glycerate + proton + hydrogenphosphate in the cytosol. Acylphosphatase (EC 3.6.1.7), encoded by H700_RS07085.
- 3-Phospho-D-glycerate + ATP ⇌ 3-Phospho-D-glyceroyl phosphate + ADP in the cytosol. Phosphoglycerate Kinase (EC 2.7.2.3), encoded by 1294271.3.1909_30.peg.
- Glyceraldehyde 3-phosphate + Nicotinamide adenine dinucleotide phosphate + hydrogenphosphate ⇌ 3-Phospho-D-glyceroyl phosphate + proton + Nicotinamide adenine dinucleotide phosphate - reduced in the cytosol. D-Glyceraldehyde-3-phosphate:NADP+ oxidoreductase(phosphorylating) (EC 1.2.1.13, 1.2.1.59), encoded by 1294271.3.1171_12.peg.
- D-Glycerate 2-phosphate ⇌ 3-Phospho-D-glycerate in the cytosol. Phosphoglycerate Mutase (EC 5.4.2.1, 5.4.2.11, 5.4.2.12), encoded by 1294271.3.1673_33.peg or 1294271.3.1911_34.peg.
- D-Fructose 1,6-bisphosphate + Water → D-Fructose 6-phosphate + hydrogenphosphate in the cytosol. Fructose-Bisphosphatase (EC 3.1.3.11), encoded by 1294271.3.1503_9.peg.
- beta-D-glucose 6-phosphate ⇌ D-Fructose 6-phosphate in the cytosol. beta-D-Glucose 6-phosphate ketol-isomerase (EC 5.3.1.9), encoded by H700_RS05225.
- ATP + D-Fructose 6-phosphate → ADP + D-Fructose 1,6-bisphosphate + proton in the cytosol. Phosphofructokinase (EC 2.7.1.11), encoded by 1294271.3.284_22.peg.
- D-Glucose 6-phosphate ⇌ D-Fructose 6-phosphate in the cytosol. Glucose-6-Phosphate Isomerase (EC 5.3.1.9), encoded by 1294271.3.1091_27.peg.
- beta D-glucose ⇌ D-glucose in the cytosol. aldose 1-epimerase (glucose), reversible (EC 5.1.3.3), encoded by H700_RS02545.
- ATP + D-glucose → ADP + D-Glucose 6-phosphate + proton in the cytosol. Hexokinase (D-Glucose:ATP) (EC 2.7.1.1, 2.7.1.2), encoded by H700_RS00845.
- D-Glucose 6-phosphate ⇌ beta-D-glucose 6-phosphate in the cytosol. alpha-D-Glucose 6-phosphate ketol-isomerase (EC 5.3.1.9), encoded by H700_RS05225.
- D-Glucose 1-phosphate ⇌ D-Glucose 6-phosphate in the cytosol. Phosphoglucomutase (EC 5.4.2.2, 5.4.2.5, 5.4.2.8), no gene assigned.
- ATP + beta D-glucose → ADP + beta-D-glucose 6-phosphate + proton in the cytosol. ATPD-glucose 6-phosphotransferase (EC 2.7.1.1), encoded by H700_RS00845.
- ATP + D-Tagatose 6-phosphate → ADP + proton + D-Tagatose 1,6-biphosphate in the cytosol. Phosphofructokinase (EC 2.7.1.11), encoded by (H700_RS04765 and H700_RS10115) or H700_RS01370.